One subsystem of SRR9222265.asm1 (Gibbons-Lab/2021_microbiome_course_data), a genome-scale metabolic model of an organism or community that the file does not name: 17 reactions and 7 genes.
The model file names no subsystems; reactions are grouped by the subsystem or pathway that their identifiers have in BiGG, VMH, KEGG or MetaCyc, so a group may be only a fragment of its pathway.

1. Ampicilin  transport out via proton antiport TtgABC system  cytoplasmexternal
   Ampicillin [cytosol] + H+ [periplasm] -> Ampicillin [extracellular space] + H+ [cytosol]
   Genes: k141_274_40 or (k141_103_168 and k141_193_71 and k141_79_40)

2. Ampicilin  transport out via proton antiport TtgABC system  periplasmexternal
   Ampicillin [periplasm] + H+ [periplasm] -> Ampicillin [extracellular space] + H+ [cytosol]
   Genes: k141_274_40 or (k141_103_168 and k141_193_71 and k141_79_40)

3. Chloramphenicol extrusion
   Chloramphenicol [cytosol] + H+ [periplasm] -> Chloramphenicol [extracellular space] + H+ [cytosol]
   Genes: k141_274_40 or (k141_103_168 and k141_193_71 and k141_79_40)

4. Chloramphenicol extrusion via ABC system
   ATP [cytosol] + Chloramphenicol [cytosol] + H2O [cytosol] -> ADP [cytosol] + Chloramphenicol [extracellular space] + H+ [cytosol] + Phosphate [cytosol]
   Genes: k141_283_147

5. Formaldehyde extrusion pump
   Formaldehyde [cytosol] + H+ [periplasm] -> Formaldehyde [extracellular space] + H+ [cytosol]
   Genes: k141_79_39 and k141_79_40

6. Formaldehyde extrusion  pp
   Formaldehyde [cytosol] + H+ [periplasm] -> Formaldehyde [periplasm] + H+ [cytosol]
   Genes: k141_110_180

7. Indole 3 acetic acid export  periplasm
   H+ [periplasm] + Indole 3 acetate [cytosol] -> H+ [cytosol] + Indole 3 acetate [periplasm]

8. Indole transport out via proton antiport  cytosolexternal
   H+ [periplasm] + Indole [cytosol] -> H+ [cytosol] + Indole [extracellular space]
   Genes: k141_274_40 or (k141_103_168 and k141_193_71 and k141_79_40)

9. Indole transport out via proton antiport  periplasmexternal
   H+ [periplasm] + Indole [periplasm] -> H+ [cytosol] + Indole [extracellular space]
   Genes: k141_274_40 or (k141_103_168 and k141_193_71 and k141_79_40)

10. M xylene  transport out via proton antiport  cytosolexternal
   H+ [periplasm] + M-Xylene [cytosol] -> H+ [cytosol] + M-Xylene [extracellular space]
   Genes: k141_274_40 or (k141_103_168 and k141_193_71 and k141_79_40)

11. M xylene transport out via proton antiport  periplasmexternal
   H+ [periplasm] + M-Xylene [periplasm] -> H+ [cytosol] + M-Xylene [extracellular space]
   Genes: k141_274_40 or (k141_103_168 and k141_193_71 and k141_79_40)

12. Phenylethanol extrusiont via ABC system
   ATP [cytosol] + H2O [cytosol] + Phenylethyl alcohol [cytosol] -> ADP [cytosol] + H+ [cytosol] + Phenylethyl alcohol [extracellular space] + Phosphate [cytosol]
   Genes: k141_283_147

13. P xylene  transport out via proton antiport  cytosolexternal
   H+ [periplasm] + P-methyltoluene [cytosol] -> H+ [cytosol] + P-methyltoluene [extracellular space]
   Genes: k141_274_40 or (k141_103_168 and k141_193_71 and k141_79_40)

14. P xylene transport out via proton antiport  periplasmexternal
   H+ [periplasm] + P-methyltoluene [periplasm] -> H+ [cytosol] + P-methyltoluene [extracellular space]
   Genes: k141_274_40 or (k141_103_168 and k141_193_71 and k141_79_40)

15. Toluene  transport out via proton antiport  cytosolexternal
   H+ [periplasm] + Toluene [cytosol] -> H+ [cytosol] + Toluene [extracellular space]
   Genes: k141_274_40 or (k141_103_168 and k141_193_71 and k141_79_40)

16. Toluene transport out via proton antiport  periplasmexternal
   H+ [periplasm] + Toluene [periplasm] -> H+ [cytosol] + Toluene [extracellular space]
   Genes: k141_274_40 or (k141_103_168 and k141_193_71 and k141_79_40)

17. Tetracycline transport via TtgABC  system
   H+ [periplasm] + Tetracycline [cytosol] -> H+ [cytosol] + Tetracycline [extracellular space]
   Genes: k141_274_40 or (k141_103_168 and k141_193_71 and k141_79_40)

Subsystem: Transport, solvent extrusion